Path2Models BMID000000140752: Carbon fixation pathways in prokaryotes
Organism: Streptococcus infantarius (strain CJ18)
15 reactions and 21 genes.
The model assigns no subsystems; reactions are grouped by the KEGG pathway of their KEGG reaction, so a group may be only a fragment of its pathway. Arrows are two-way because the pipeline did not curate directions.

1. isocitrate hydro-lyase (cis-aconitate-forming) (MNXR30609_i), EC 4.2.1.3
   H2O + cis-aconitate(3-) ⇌ isocitrate(3-)  (intracellular)
   Genes: Sinf_0580

2. Isocitrate:NADP+ oxidoreductase (decarboxylating) (MNXR31729_i), EC 1.1.1.42
   CO(2) + 2-oxoglutarate + NADPH ⇌ NADP(+) + isocitrate(3-)  (intracellular)
   Genes: Sinf_0582

3. 5,10-methylenetetrahydrofolate:NADP+ oxidoreductase (MNXR3642_i), EC 1.5.1.5
   (6R)-5,10-methylenetetrahydrofolate + NADP(+) ⇌ (6R)-5,10-methenyltetrahydrofolate + NADPH  (intracellular)
   Genes: Sinf_0503

4. 5,10-Methenyltetrahydrofolate 5-hydrolase (decyclizing) (MNXR3641_i), EC 3.5.4.9, 6.3.4.3
   H2O + (6R)-5,10-methenyltetrahydrofolate ⇌ H(+) + 10-formyltetrahydrofolate(2-)  (intracellular)
   Genes: Sinf_0503

5. Formate:tetrahydrofolate ligase (ADP-forming) (MNXR2319_i), EC 3.5.4.9, 6.3.4.3
   ATP + formate + (6S)-5,6,7,8-tetrahydrofolate ⇌ 10-formyltetrahydrofolate(2-) + ADP + phosphate  (intracellular)
   Genes: Sinf_0959 or Sinf_0031 or Sinf_0032

6. citrate hydro-lyase (cis-aconitate-forming) (MNXR443_i), EC 4.2.1.3, 4.2.1.4
   H2O + cis-aconitate(3-) ⇌ citrate  (intracellular)
   Genes: Sinf_0580

7. acetyl-CoA:oxaloacetate C-acetyltransferase [(pro-S)-carboxymethyl-forming, ADP-phosphorylating] (MNXR389_i), EC 2.3.3.8, 4.1.3.6
   CoA + citrate + ATP ⇌ acetyl-CoA(4-) + oxaloacetate + ADP + phosphate  (intracellular)
   Genes: Sinf_0581

8. acetyl-CoA:phosphate acetyltransferase (MNXR4502_i), EC 2.3.1.8
   CoA + acetyl phosphate(2-) ⇌ acetyl-CoA(4-) + phosphate  (intracellular)
   Genes: Sinf_0827

9. Acetyl-CoA:carbon-dioxide ligase (ADP-forming) (MNXR358_i), EC 6.4.1.2
   H(+) + malonyl-CoA(5-) + ADP + phosphate ⇌ acetyl-CoA(4-) + ATP + bicarbonate  (intracellular)
   Genes: Sinf_0321 or Sinf_0323 or Sinf_0324 or Sinf_0325

10. pyruvate:ferredoxin 2-oxidoreductase (CoA-acetylating) (MNXR56605_i), EC 1.2.7.-, 1.2.7.1
   H(+) + CO(2) + reduced ferredoxin + acetyl-CoA(4-) ⇌ CoA + oxidized ferredoxin + pyruvate  (intracellular)
   Genes: Sinf_0848 or Sinf_0849 or Sinf_0850 or Sinf_0851 or Sinf_1664

11. 2-oxoglutarate:ferredoxin oxidoreductase (decarboxylating) (MNXR3972_i), EC 1.2.7.3
   2 H(+) + CO(2) + 2 reduced ferredoxin + succinyl-CoA(5-) ⇌ CoA + 2 oxidized ferredoxin + 2-oxoglutarate  (intracellular)
   Genes: Sinf_0851

12. ATP:pyruvate,water phosphotransferase (MNXR4414_i), EC 2.7.9.2
   H2O + pyruvate + ATP ⇌ 2 H(+) + AMP + phosphoenolpyruvate + phosphate  (intracellular)
   Genes: Sinf_0755

13. phosphate:oxaloacetate carboxy-lyase (adding phosphate;phosphoenolpyruvate-forming) (MNXR4381_i), EC 4.1.1.31
   H(+) + oxaloacetate + phosphate ⇌ CO(2) + H2O + phosphoenolpyruvate  (intracellular)
   Genes: Sinf_1334

14. ATP:acetate phosphotransferase (MNXR390_i), EC 2.7.2.1, 2.7.2.15
   acetyl phosphate(2-) + ADP ⇌ acetate + ATP  (intracellular)
   Genes: Sinf_0105

15. Succinate:(acceptor) oxidoreductase (MNXR55430_i), EC 1.3.5.1, 1.3.99.1
   H(+) + succinate(2-) + FAD ⇌ H(+) + FADH2 + fumarate(2-)  (intracellular)
   Genes: Sinf_1644